sboModelWorkspacePreProteins (franciscozorrilla/Chalmers-iGEM2018): Fatty acid metabolism
Organism: an organism or community that the file does not name
106 reactions and 24 genes.

1. acetyl-CoA C-acyltransferase (palmitoyl-CoA), EC 2.3.1.16
   3-oxooctadecanoyl-CoA + CoA => acetyl-CoA + palmitoyl-CoA  (peroxisome)
   Genes: KQC43355.1
   Note: Reaction included by getModelFromHomology

2. acyl-CoA oxidase (hexadecanoyl-CoA), EC 1.3.3.6
   oxygen + palmitoyl-CoA => hexadec-2-enoyl-CoA + hydrogen peroxide  (peroxisome)
   Genes: KQC44054.1
   Note: Reaction included by getModelFromHomology

3. fatty-acid--CoA ligase (hexadecanoate), EC 6.2.1.3
   ATP + CoA + palmitate <=> AMP + diphosphate + palmitoyl-CoA  (peroxisome)
   Genes: KQC44326.1
   Note: Reaction included by getModelFromHomology

4. acetyl-CoA C-acyltransferase (tetracosanoyl-CoA), EC 2.3.1.16
   3-oxohexacosanoyl-CoA + CoA => acetyl-CoA + tetracosanoyl-CoA  (peroxisome)
   Genes: KQC43355.1
   Note: Reaction included by getModelFromHomology

5. acyl-CoA oxidase (tetracosanoyl-CoA), EC 1.3.3.6
   oxygen + tetracosanoyl-CoA => hydrogen peroxide + trans-tetracos-2-enoyl-CoA  (peroxisome)
   Genes: KQC44054.1
   Note: Reaction included by getModelFromHomology

6. acetyl-CoA C-acyltransferase (myristoyl-CoA), EC 2.3.1.16
   3-oxopalmitoyl-CoA + CoA => acetyl-CoA + myristoyl-CoA  (peroxisome)
   Genes: KQC43355.1
   Note: Reaction included by getModelFromHomology

7. acyl-CoA oxidase (tetradecanoyl-CoA), EC 1.3.3.6
   myristoyl-CoA + oxygen => hydrogen peroxide + trans-tetradec-2-enoyl-CoA  (peroxisome)
   Genes: KQC44054.1
   Note: Reaction included by getModelFromHomology

8. fatty-acid--CoA ligase (tetradecanoate), EC 6.2.1.3
   ATP + CoA + myristate <=> AMP + diphosphate + myristoyl-CoA  (peroxisome)
   Genes: KQC44326.1
   Note: Reaction included by getModelFromHomology

9. acetyl-CoA C-acetyltransferase, EC 2.3.1.9
   2 acetyl-CoA => acetoacetyl-CoA + CoA  (cytoplasm)
   Genes: KQC40596.1
   Note: Reaction included by getModelFromHomology

10. acetyl-CoA C-acetyltransferase, EC 2.3.1.9
   2 acetyl-CoA => acetoacetyl-CoA + CoA  (mitochondrion)
   Genes: KQC40596.1
   Note: Reaction included by getModelFromHomology

11. acetyl-CoA C-acyltransferase (lauroyl-CoA), EC 2.3.1.16
   3-oxotetradecanoyl-CoA + CoA => acetyl-CoA + lauroyl-CoA  (peroxisome)
   Genes: KQC43355.1
   Note: Reaction included by getModelFromHomology

12. acyl-CoA oxidase (dodecanoyl-CoA), EC 1.3.3.6
   lauroyl-CoA + oxygen => hydrogen peroxide + trans-dodec-2-enoyl-CoA  (peroxisome)
   Genes: KQC44054.1
   Note: Reaction included by getModelFromHomology

13. fatty-acid--CoA ligase (dodecanoate), EC 6.2.1.3
   ATP + CoA + laurate <=> AMP + diphosphate + lauroyl-CoA  (peroxisome)
   Genes: KQC44326.1
   Note: Reaction included by getModelFromHomology

14. acetyl-CoA C-acyltransferase (octanoyl-CoA), EC 2.3.1.16
   3-oxodecanoyl-CoA + CoA => acetyl-CoA + octanoyl-CoA  (peroxisome)
   Genes: KQC43355.1
   Note: Reaction included by getModelFromHomology

15. fatty-acid--CoA ligase (octanoate), EC 6.2.1.3
   ATP + CoA + octanoate <=> AMP + diphosphate + octanoyl-CoA  (peroxisome)
   Genes: KQC44326.1
   Note: Reaction included by getModelFromHomology

16. acyl-CoA oxidase (octanoyl-CoA), EC 1.3.3.6
   octanoyl-CoA + oxygen => hydrogen peroxide + trans-oct-2-enoyl-CoA  (peroxisome)
   Genes: KQC44054.1
   Note: Reaction included by getModelFromHomology

17. acetyl-CoA C-acyltransferase (decanoyl-CoA), EC 2.3.1.16
   3-oxolauroyl-CoA + CoA => acetyl-CoA + decanoyl-CoA  (peroxisome)
   Genes: KQC43355.1
   Note: Reaction included by getModelFromHomology

18. acyl-CoA oxidase (decanoyl-CoA), EC 1.3.3.6
   decanoyl-CoA + oxygen => hydrogen peroxide + trans-dec-2-enoyl-CoA  (peroxisome)
   Genes: KQC44054.1
   Note: Reaction included by getModelFromHomology

19. fatty-acid--CoA ligase (decanoate), EC 6.2.1.3
   ATP + CoA + decanoate <=> AMP + decanoyl-CoA + diphosphate  (peroxisome)
   Genes: KQC44326.1
   Note: Reaction included by getModelFromHomology

20. acetyl-Coa carboxylase, EC 6.3.4.14, 6.4.1.2
   acetyl-CoA + ATP + bicarbonate => ADP + H+ + malonyl-CoA + phosphate  (mitochondrion)
   Genes: KQC41338.1 or KQC41957.1
   Note: Reaction included by getModelFromHomology

21. malonyl-CoA-ACP transacylase, EC 2.3.1.39
   malonyl-CoA + ACP1 <=> carboxyacetyl-ACP + CoA  (mitochondrion)
   Genes: KQC42800.1 and KQC40945.1
   Note: Reaction included by getModelFromHomology

22. B-ketoacyl-ACP synthase (acetoacetyl-ACP), EC 2.3.1.41
   acetyl-ACP + carboxyacetyl-ACP + H+ => CO2 + ACP1 + acetoacetyl-ACP  (mitochondrion)
   Genes: KQC44375.1 and KQC42800.1
   Note: Reaction included by getModelFromHomology

23. 3-oxoacyl-ACP reductase (3-hydroxybutanoyl-ACP), EC 1.1.1.100
   H+ + NADPH + acetoacetyl-ACP => NADP(+) + 3-hydroxybutanoyl-ACP  (mitochondrion)
   Genes: KQC42680.1
   Note: Reaction included by getModelFromHomology

24. B-ketoacyl-ACP synthase (3-oxo-hexanoyl-ACP), EC 2.3.1.41
   carboxyacetyl-ACP + H+ + butanoyl-ACP => CO2 + ACP1 + 3-oxo-hexanoyl-ACP  (mitochondrion)
   Genes: KQC44375.1 and KQC42800.1
   Note: Reaction included by getModelFromHomology

25. 3-oxoacyl-ACP reductase (3-hydroxyhexanoyl-ACP), EC 1.1.1.100
   H+ + NADPH + 3-oxo-hexanoyl-ACP => NADP(+) + 3-hydroxyhexanoyl-ACP  (mitochondrion)
   Genes: KQC42680.1
   Note: Reaction included by getModelFromHomology

26. B-ketoacyl-ACP synthase (3-oxo-octanoyl-ACP), EC 2.3.1.41
   carboxyacetyl-ACP + H+ + hexanoyl-ACP => CO2 + ACP1 + 3-oxo-octanoyl-ACP  (mitochondrion)
   Genes: KQC44375.1 and KQC42800.1
   Note: Reaction included by getModelFromHomology

27. 3-oxoacyl-ACP reductase (3-hydroxyoctanoyl-ACP), EC 1.1.1.100
   H+ + NADPH + 3-oxo-octanoyl-ACP => NADP(+) + 3-hydroxyoctanoyl-ACP  (mitochondrion)
   Genes: KQC42680.1
   Note: Reaction included by getModelFromHomology

28. acetyl-CoA carboxylase, reaction, EC 6.3.4.14
   acetyl-CoA + ATP + bicarbonate => ADP + H+ + malonyl-CoA + phosphate  (cytoplasm)
   Genes: (KQC45092.1 and KQC41338.1) or KQC41957.1
   Note: Reaction included by getModelFromHomology

29. fatty-acyl-CoA synthase (n-C16:0CoA), EC 2.3.1.86
   acetyl-CoA + 21 H+ + 7 malonyl-CoA + 14 NADPH => 7 CO2 + 7 CoA + 7 H2O + 14 NADP(+) + palmitoyl-CoA  (cytoplasm)
   Genes: KQC42790.1 and KQC40410.1
   Note: Reaction included by getModelFromHomology

30. fatty-acyl-CoA synthase (n-C18:0CoA), EC 2.3.1.86
   acetyl-CoA + 24 H+ + 8 malonyl-CoA + 16 NADPH => 8 CO2 + 8 CoA + 8 H2O + 16 NADP(+) + stearoyl-CoA  (cytoplasm)
   Genes: KQC42790.1 and KQC40410.1
   Note: Reaction included by getModelFromHomology

31. acyl-CoA oxidase (hexacosanoyl-CoA), EC 1.3.3.6
   hexacosanoyl-CoA + oxygen => hydrogen peroxide + trans-hexacos-2-enoyl-CoA  (peroxisome)
   Genes: KQC44054.1
   Note: Reaction included by getModelFromHomology

32. enoyl-ACP reductase (butanoyl-ACP), EC 1.3.1.104
   H+ + NADPH + trans-but-2-enoyl-ACP => NADP(+) + butanoyl-ACP  (mitochondrion)
   Genes: KQC45444.1
   Note: Reaction included by getModelFromHomology

33. enoyl-ACP reductase (hexanoyl-ACP), EC 1.3.1.104
   H+ + NADPH + trans-hex-2-enoyl-ACP => NADP(+) + hexanoyl-ACP  (mitochondrion)
   Genes: KQC45444.1
   Note: Reaction included by getModelFromHomology

34. enoyl-ACP reductase (octanoyl-ACP), EC 1.3.1.104
   H+ + NADPH + trans-oct-2-enoyl-ACP => NADP(+) + octanoyl-ACP  (mitochondrion)
   Genes: KQC45444.1
   Note: Reaction included by getModelFromHomology

35. fatty-acid--CoA ligase (dodecanoate), ER membrane, EC 6.2.1.3
   CoA + ATP + laurate <=> lauroyl-CoA + AMP + diphosphate  (endoplasmic reticulum membrane)
   Genes: KQC40859.1 or KQC41996.1 or KQC43218.1
   Note: Reaction included by getModelFromHomology

36. elongase I (3-oxotetradecanoyl-CoA), EC 2.3.1.199
   lauroyl-CoA + malonyl-CoA + H+ => CO2 + CoA + 3-oxotetradecanoyl-CoA  (endoplasmic reticulum membrane)
   Genes: KQC42449.1 or KQC43145.1 or KQC45241.1
   Note: Reaction included by getModelFromHomology

37. B-ketoacyl-CoA reductase ((S)-3-hydroxytetradecanoyl-CoA), EC 1.1.1.330
   H+ + 3-oxotetradecanoyl-CoA + NADPH => NADP(+) + (S)-3-hydroxytetradecanoyl-CoA  (endoplasmic reticulum membrane)
   Genes: KQC45565.1
   Note: Reaction included by getModelFromHomology

38. B-hydroxyacyl-CoA dehydratase (trans-tetradec-2-enoyl-CoA), EC 4.2.1.134
   (S)-3-hydroxytetradecanoyl-CoA <=> H2O + trans-tetradec-2-enoyl-CoA  (endoplasmic reticulum membrane)
   Genes: KQC43059.1
   Note: Reaction included by getModelFromHomology

39. trans-2-enoyl-CoA reductase (n-C14:0CoA), EC 1.3.1.93
   H+ + NADPH + trans-tetradec-2-enoyl-CoA => myristoyl-CoA + NADP(+)  (endoplasmic reticulum membrane)
   Genes: KQC44979.1
   Note: Reaction included by getModelFromHomology

40. elongase I (3-oxopalmitoyl-CoA), EC 2.3.1.199
   malonyl-CoA + H+ + myristoyl-CoA => CO2 + CoA + 3-oxopalmitoyl-CoA  (endoplasmic reticulum membrane)
   Genes: KQC42449.1 or KQC43145.1 or KQC45241.1
   Note: Reaction included by getModelFromHomology

41. B-ketoacyl-CoA reductase ((S)-3-hydroxypalmitoyl-CoA), EC 1.1.1.330
   H+ + 3-oxopalmitoyl-CoA + NADPH => NADP(+) + (S)-3-hydroxypalmitoyl-CoA  (endoplasmic reticulum membrane)
   Genes: KQC45565.1
   Note: Reaction included by getModelFromHomology

42. B-hydroxyacyl-CoA dehydratase (trans-hexadec-2-enoyl-CoA), EC 4.2.1.134
   (S)-3-hydroxypalmitoyl-CoA <=> H2O + trans-hexadec-2-enoyl-CoA  (endoplasmic reticulum membrane)
   Genes: KQC43059.1
   Note: Reaction included by getModelFromHomology

43. trans-2-enoyl-CoA reductase (n-C16:0CoA), EC 1.3.1.93
   H+ + NADPH + trans-hexadec-2-enoyl-CoA => palmitoyl-CoA + NADP(+)  (endoplasmic reticulum membrane)
   Genes: KQC44979.1
   Note: Reaction included by getModelFromHomology

44. elongase II (3-oxooctadecanoyl-CoA), EC 2.3.1.199
   malonyl-CoA + H+ + palmitoyl-CoA => CO2 + CoA + 3-oxooctadecanoyl-CoA  (endoplasmic reticulum membrane)
   Genes: KQC42449.1 or KQC43145.1 or KQC45241.1
   Note: Reaction included by getModelFromHomology

45. B-ketoacyl-CoA reductase (3-hydroxyoctadecanoyl-CoA), EC 1.1.1.330
   H+ + 3-oxooctadecanoyl-CoA + NADPH => NADP(+) + 3-hydroxyoctadecanoyl-CoA  (endoplasmic reticulum membrane)
   Genes: KQC45565.1
   Note: Reaction included by getModelFromHomology

46. B-hydroxyacyl-CoA dehydratase (trans-octadec-2-enoyl-CoA), EC 4.2.1.134
   3-hydroxyoctadecanoyl-CoA <=> H2O + trans-octadec-2-enoyl-CoA  (endoplasmic reticulum membrane)
   Genes: KQC43059.1
   Note: Reaction included by getModelFromHomology

47. trans-2-enoyl-CoA reductase (n-C18:0CoA), EC 1.3.1.93
   H+ + NADPH + trans-octadec-2-enoyl-CoA => stearoyl-CoA + NADP(+)  (endoplasmic reticulum membrane)
   Genes: KQC44979.1
   Note: Reaction included by getModelFromHomology

48. elongase II or III (3-oxoicosanoyl-CoA), EC 2.3.1.199
   malonyl-CoA + H+ + stearoyl-CoA => CO2 + CoA + 3-oxoicosanoyl-CoA  (endoplasmic reticulum membrane)
   Genes: KQC42449.1 or KQC43145.1 or KQC45241.1
   Note: Reaction included by getModelFromHomology

49. B-ketoacyl-CoA reductase (3-hydroxyicosanoyl-CoA), EC 1.1.1.330
   H+ + 3-oxoicosanoyl-CoA + NADPH => NADP(+) + 3-hydroxyicosanoyl-CoA  (endoplasmic reticulum membrane)
   Genes: KQC45565.1
   Note: Reaction included by getModelFromHomology

50. B-hydroxyacyl-CoA dehydratase (trans-icos-2-enoyl-CoA), EC 4.2.1.134
   3-hydroxyicosanoyl-CoA <=> H2O + trans-icos-2-enoyl-CoA  (endoplasmic reticulum membrane)
   Genes: KQC43059.1
   Note: Reaction included by getModelFromHomology

51. trans-2-enoyl-CoA reductase (n-C20:0CoA), EC 1.3.1.93
   H+ + NADPH + trans-icos-2-enoyl-CoA => icosanoyl-CoA + NADP(+)  (endoplasmic reticulum membrane)
   Genes: KQC44979.1
   Note: Reaction included by getModelFromHomology

52. elongase II or III (3-oxodocosanoyl-CoA), EC 2.3.1.199
   malonyl-CoA + H+ + icosanoyl-CoA => CO2 + CoA + 3-oxodocosanoyl-CoA  (endoplasmic reticulum membrane)
   Genes: KQC42449.1 or KQC43145.1 or KQC45241.1
   Note: Reaction included by getModelFromHomology

53. B-ketoacyl-CoA reductase (3-hydroxydocosanoyl-CoA), EC 1.1.1.330
   H+ + 3-oxodocosanoyl-CoA + NADPH => NADP(+) + 3-hydroxydocosanoyl-CoA  (endoplasmic reticulum membrane)
   Genes: KQC45565.1
   Note: Reaction included by getModelFromHomology

54. B-hydroxyacyl-CoA dehydratase (trans-docos-2-enoyl-CoA), EC 4.2.1.134
   3-hydroxydocosanoyl-CoA <=> H2O + trans-docos-2-enoyl-CoA  (endoplasmic reticulum membrane)
   Genes: KQC43059.1
   Note: Reaction included by getModelFromHomology

55. trans-2-enoyl-CoA reductase (n-C22:0CoA), EC 1.3.1.93
   H+ + NADPH + trans-docos-2-enoyl-CoA => docosanoyl-CoA + NADP(+)  (endoplasmic reticulum membrane)
   Genes: KQC44979.1
   Note: Reaction included by getModelFromHomology

56. elongase II or III (3-oxotetracosanoyl-CoA), EC 2.3.1.199
   malonyl-CoA + H+ + docosanoyl-CoA => CO2 + CoA + 3-oxotetracosanoyl-CoA  (endoplasmic reticulum membrane)
   Genes: KQC42449.1 or KQC43145.1 or KQC45241.1
   Note: Reaction included by getModelFromHomology

57. B-ketoacyl-CoA reductase (3-hydroxytetracosanoyl-CoA), EC 1.1.1.330
   H+ + 3-oxotetracosanoyl-CoA + NADPH => NADP(+) + 3-hydroxytetracosanoyl-CoA  (endoplasmic reticulum membrane)
   Genes: KQC45565.1
   Note: Reaction included by getModelFromHomology

58. B-hydroxyacyl-CoA dehydratase (trans-tetracos-2-enoyl-CoA), EC 4.2.1.134
   3-hydroxytetracosanoyl-CoA <=> H2O + trans-tetracos-2-enoyl-CoA  (endoplasmic reticulum membrane)
   Genes: KQC43059.1
   Note: Reaction included by getModelFromHomology

59. trans-2-enoyl-CoA reductase (n-C24:0CoA), EC 1.3.1.93
   H+ + NADPH + trans-tetracos-2-enoyl-CoA => tetracosanoyl-CoA + NADP(+)  (endoplasmic reticulum membrane)
   Genes: KQC44979.1
   Note: Reaction included by getModelFromHomology

60. elongase III (3-oxohexacosanoyl-CoA), EC 2.3.1.199
   malonyl-CoA + H+ + tetracosanoyl-CoA => CO2 + CoA + 3-oxohexacosanoyl-CoA  (endoplasmic reticulum membrane)
   Genes: KQC42449.1 or KQC43145.1 or KQC45241.1
   Note: Reaction included by getModelFromHomology

61. B-ketoacyl-CoA reductase ((S)-3-hydroxyhexacosanoyl-CoA), EC 1.1.1.330
   H+ + 3-oxohexacosanoyl-CoA + NADPH => NADP(+) + (S)-3-hydroxyhexacosanoyl-CoA  (endoplasmic reticulum membrane)
   Genes: KQC45565.1
   Note: Reaction included by getModelFromHomology

62. B-hydroxyacyl-CoA dehydratase (trans-hexacos-2-enoyl-CoA), EC 4.2.1.134
   (S)-3-hydroxyhexacosanoyl-CoA <=> H2O + trans-hexacos-2-enoyl-CoA  (endoplasmic reticulum membrane)
   Genes: KQC43059.1
   Note: Reaction included by getModelFromHomology

63. trans-2-enoyl-CoA reductase (n-C26:0CoA), EC 1.3.1.93
   H+ + NADPH + trans-hexacos-2-enoyl-CoA => NADP(+) + hexacosanoyl-CoA  (endoplasmic reticulum membrane)
   Genes: KQC44979.1
   Note: Reaction included by getModelFromHomology

64. stearoyl-CoA desaturase (n-C18:0CoA -> n-C18:1CoA), ER membrane, EC 1.14.19.1
   H+ + stearoyl-CoA + oxygen + NADH => 2 H2O + NAD + oleoyl-CoA  (endoplasmic reticulum membrane)
   Genes: KQC43926.1
   Note: Reaction included by getModelFromHomology

65. fatty-acid--CoA ligase (octadecenoate), ER membrane, EC 6.2.1.3
   CoA + ATP + oleate <=> oleoyl-CoA + AMP + diphosphate  (endoplasmic reticulum membrane)
   Genes: KQC40859.1 or KQC41996.1 or KQC43218.1
   Note: Reaction included by getModelFromHomology

66. fatty-acid--CoA ligase (octadecanoate), ER membrane, EC 6.2.1.3
   CoA + ATP + stearate <=> stearoyl-CoA + AMP + diphosphate  (endoplasmic reticulum membrane)
   Genes: KQC40859.1 or KQC41996.1 or KQC43218.1
   Note: Reaction included by getModelFromHomology

67. palmitoyl-CoA desaturase (n-C16:0CoA -> n-C16:1CoA), ER membrane, EC 1.14.19.1
   H+ + palmitoyl-CoA + oxygen + NADH => 2 H2O + palmitoleoyl-CoA(4-) + NAD  (endoplasmic reticulum membrane)
   Genes: KQC43926.1
   Note: Reaction included by getModelFromHomology

68. fatty-acid--CoA ligase (hexadecenoate), ER membrane, EC 6.2.1.3
   CoA + ATP + palmitoleate <=> palmitoleoyl-CoA(4-) + AMP + diphosphate  (endoplasmic reticulum membrane)
   Genes: KQC40859.1 or KQC41996.1 or KQC43218.1
   Note: Reaction included by getModelFromHomology

69. fatty-acid--CoA ligase (hexadecanoate), ER membrane, EC 6.2.1.3
   CoA + ATP + palmitate <=> palmitoyl-CoA + AMP + diphosphate  (endoplasmic reticulum membrane)
   Genes: KQC40859.1 or KQC41996.1 or KQC43218.1
   Note: Reaction included by getModelFromHomology

70. fatty-acid--CoA ligase (tetradecanoate), ER membrane, EC 6.2.1.3
   CoA + ATP + myristate <=> myristoyl-CoA + AMP + diphosphate  (endoplasmic reticulum membrane)
   Genes: KQC40859.1 or KQC41996.1 or KQC43218.1
   Note: Reaction included by getModelFromHomology

71. fatty-acid--CoA ligase (dodecanoate), lipid particle, EC 6.2.1.3
   CoA + ATP + laurate <=> diphosphate + AMP + lauroyl-CoA  (lipid particle)
   Genes: KQC40859.1 or KQC41996.1 or KQC43218.1
   Note: Reaction included by getModelFromHomology

72. fatty-acid--CoA ligase (tetradecanoate), lipid particle, EC 6.2.1.3
   CoA + ATP + myristate <=> diphosphate + AMP + myristoyl-CoA  (lipid particle)
   Genes: KQC40859.1 or KQC41996.1 or KQC43218.1
   Note: Reaction included by getModelFromHomology

73. fatty-acid--CoA ligase (hexadecanoate), lipid particle, EC 6.2.1.3
   CoA + ATP + palmitate <=> diphosphate + AMP + palmitoyl-CoA  (lipid particle)
   Genes: KQC40859.1 or KQC41996.1 or KQC43218.1
   Note: Reaction included by getModelFromHomology

74. fatty-acid--CoA ligase (hexadecenoate), lipid particle, EC 6.2.1.3
   CoA + ATP + palmitoleate <=> diphosphate + AMP + palmitoleoyl-CoA(4-)  (lipid particle)
   Genes: KQC40859.1 or KQC41996.1 or KQC43218.1
   Note: Reaction included by getModelFromHomology

75. fatty-acid--CoA ligase (octadecanoate), lipid particle, EC 6.2.1.3
   CoA + ATP + stearate <=> diphosphate + AMP + stearoyl-CoA  (lipid particle)
   Genes: KQC40859.1 or KQC41996.1 or KQC43218.1
   Note: Reaction included by getModelFromHomology

76. fatty-acid--CoA ligase (octadecenoate), lipid particle, EC 6.2.1.3
   CoA + ATP + oleate <=> diphosphate + AMP + oleoyl-CoA  (lipid particle)
   Genes: KQC40859.1 or KQC41996.1 or KQC43218.1
   Note: Reaction included by getModelFromHomology

77. fatty-acid--CoA ligase (hexadecenoate), peroxisome, EC 6.2.1.3
   ATP + CoA + palmitoleate <=> AMP + diphosphate + palmitoleoyl-CoA(4-)  (peroxisome)
   Genes: KQC44326.1
   Note: Reaction included by getModelFromHomology

78. acyl-CoA oxidase (palmitoleoyl-CoA), EC 1.3.3.6
   oxygen + palmitoleoyl-CoA(4-) => hydrogen peroxide + trans-2,cis-9-hexadecadienoyl-CoA  (peroxisome)
   Genes: KQC44054.1
   Note: Reaction included by getModelFromHomology

79. fatty-acid--CoA ligase (octadecanoate), peroxisome, EC 6.2.1.3
   ATP + CoA + stearate <=> AMP + diphosphate + stearoyl-CoA  (peroxisome)
   Genes: KQC44326.1
   Note: Reaction included by getModelFromHomology

80. acyl-CoA oxidase (octadecanoyl-CoA), EC 1.3.3.6
   oxygen + stearoyl-CoA => hydrogen peroxide + trans-octadec-2-enoyl-CoA  (peroxisome)
   Genes: KQC44054.1
   Note: Reaction included by getModelFromHomology

81. fatty-acid--CoA ligase (octadecenoate), peroxisome, EC 6.2.1.3
   ATP + CoA + oleate <=> AMP + diphosphate + oleoyl-CoA  (peroxisome)
   Genes: KQC44326.1
   Note: Reaction included by getModelFromHomology

82. acyl-CoA oxidase (oleoyl-CoA), EC 1.3.3.6
   oleoyl-CoA + oxygen => hydrogen peroxide + trans-2,cis-9-octadecadienoyl-CoA  (peroxisome)
   Genes: KQC44054.1
   Note: Reaction included by getModelFromHomology

83. fatty-acid--CoA ligase (arachidate), cell envelope, EC 6.2.1.3
   ATP + CoA + arachidate <=> AMP + diphosphate + icosanoyl-CoA  (cell envelope)
   Genes: KQC40859.1 or KQC41996.1 or KQC43218.1
   Note: Reaction included by getModelFromHomology

84. fatty-acid--CoA ligase (behenate), cell envelope, EC 6.2.1.3
   ATP + CoA + behenate <=> AMP + diphosphate + docosanoyl-CoA  (cell envelope)
   Genes: KQC40859.1 or KQC41996.1 or KQC43218.1
   Note: Reaction included by getModelFromHomology

85. fatty-acid--CoA ligase (lignoceric acid), cell envelope, EC 6.2.1.3
   ATP + CoA + lignoceric acid <=> AMP + diphosphate + tetracosanoyl-CoA  (cell envelope)
   Genes: KQC40859.1 or KQC41996.1 or KQC43218.1
   Note: Reaction included by getModelFromHomology

86. fatty-acid--CoA ligase (cerotic acid), cell envelope, EC 6.2.1.3
   ATP + CoA + cerotic acid <=> AMP + diphosphate + hexacosanoyl-CoA  (cell envelope)
   Genes: KQC40859.1 or KQC41996.1 or KQC43218.1
   Note: Reaction included by getModelFromHomology

87. acetyl-CoA C-acyltransferase (acetyl-CoA), EC 2.3.1.16
   CoA + acetoacetyl-CoA => 2 acetyl-CoA  (peroxisome)
   Genes: KQC43355.1
   Note: Reaction included by getModelFromHomology

88. acetyl-CoA C-acyltransferase (butanoyl-CoA), EC 2.3.1.16
   CoA + 3-oxohexanoyl-CoA => acetyl-CoA + butanoyl-CoA  (peroxisome)
   Genes: KQC43355.1
   Note: Reaction included by getModelFromHomology

89. acyl-CoA oxidase (butanoyl-CoA), EC 1.3.3.6
   oxygen + butanoyl-CoA => hydrogen peroxide + but-2-enoyl-CoA  (peroxisome)
   Genes: KQC44054.1
   Note: Reaction included by getModelFromHomology

90. acetyl-CoA C-acyltransferase (hexanoyl-CoA), EC 2.3.1.16
   CoA + 3-oxooctanoyl-CoA => acetyl-CoA + hexanoyl-CoA  (peroxisome)
   Genes: KQC43355.1
   Note: Reaction included by getModelFromHomology

91. acyl-CoA oxidase (hexanoyl-CoA), EC 1.3.3.6
   oxygen + hexanoyl-CoA => hydrogen peroxide + trans-hex-2-enoyl-CoA  (peroxisome)
   Genes: KQC44054.1
   Note: Reaction included by getModelFromHomology

92. acetyl-CoA C-acyltransferase (stearoyl-CoA), EC 2.3.1.16
   CoA + 3-oxoicosanoyl-CoA => acetyl-CoA + stearoyl-CoA  (peroxisome)
   Genes: KQC43355.1
   Note: Reaction included by getModelFromHomology

93. acetyl-CoA C-acyltransferase (icosanoyl-CoA), EC 2.3.1.16
   CoA + 3-oxodocosanoyl-CoA => acetyl-CoA + icosanoyl-CoA  (peroxisome)
   Genes: KQC43355.1
   Note: Reaction included by getModelFromHomology

94. acyl-CoA oxidase (icosanoyl-CoA), EC 1.3.3.6
   oxygen + icosanoyl-CoA => hydrogen peroxide + trans-icos-2-enoyl-CoA  (peroxisome)
   Genes: KQC44054.1
   Note: Reaction included by getModelFromHomology

95. acetyl-CoA C-acyltransferase (docosanoyl-CoA), EC 2.3.1.16
   CoA + 3-oxotetracosanoyl-CoA => acetyl-CoA + docosanoyl-CoA  (peroxisome)
   Genes: KQC43355.1
   Note: Reaction included by getModelFromHomology

96. acyl-CoA oxidase (docosanoyl-CoA), EC 1.3.3.6
   oxygen + docosanoyl-CoA => hydrogen peroxide + trans-docos-2-enoyl-CoA  (peroxisome)
   Genes: KQC44054.1
   Note: Reaction included by getModelFromHomology

97. acetyl-CoA C-acyltransferase (cis-tetradec-7-enoyl-CoA), EC 2.3.1.16
   CoA + 3-oxo-cis-hexadec-9-enoyl-CoA => acetyl-CoA + cis-tetradec-7-enoyl-CoA  (peroxisome)
   Genes: KQC43355.1
   Note: Reaction included by getModelFromHomology

98. acyl-CoA oxidase (cis-tetradec-7-enoyl-CoA), EC 1.3.3.6
   oxygen + cis-tetradec-7-enoyl-CoA => hydrogen peroxide + trans-2,cis-7-tetradecadienoyl-CoA  (peroxisome)
   Genes: KQC44054.1
   Note: Reaction included by getModelFromHomology

99. acetyl-CoA C-acyltransferase (cis-dodec-5-enoyl-CoA), EC 2.3.1.16
   CoA + 3-oxo-cis-tetradec-7-enoyl-CoA => acetyl-CoA + cis-dodec-5-enoyl-CoA  (peroxisome)
   Genes: KQC43355.1
   Note: Reaction included by getModelFromHomology

100. acyl-CoA oxidase (cis-dodec-5-enoyl-CoA), EC 1.3.3.6
   oxygen + cis-dodec-5-enoyl-CoA => hydrogen peroxide + trans-2,cis-5-dodecadienoyl-CoA  (peroxisome)
   Genes: KQC44054.1
   Note: Reaction included by getModelFromHomology

101. acetyl-CoA C-acyltransferase (cis-dec-3-enoyl-CoA), EC 2.3.1.16
   CoA + 3-oxo-cis-dodec-5-enoyl-CoA => acetyl-CoA + cis-dec-3-enoyl-CoA  (peroxisome)
   Genes: KQC43355.1
   Note: Reaction included by getModelFromHomology

102. acetyl-CoA C-acyltransferase (cis-hexadec-7-enoyl-CoA), EC 2.3.1.16
   CoA + 3-oxo-cis-octadec-9-enoyl-CoA => acetyl-CoA + cis-hexadec-7-enoyl-CoA  (peroxisome)
   Genes: KQC43355.1
   Note: Reaction included by getModelFromHomology

103. acyl-CoA oxidase (cis-hexadec-7-enoyl-CoA), EC 1.3.3.6
   oxygen + cis-hexadec-7-enoyl-CoA => hydrogen peroxide + trans-2,cis-7-hexadecadienoyl-CoA  (peroxisome)
   Genes: KQC44054.1
   Note: Reaction included by getModelFromHomology

104. acetyl-CoA C-acyltransferase (cis-tetradec-5-enoyl-CoA), EC 2.3.1.16
   CoA + 3-oxo-cis-hexadec-7-enoyl-CoA => acetyl-CoA + cis-tetradec-5-enoyl-CoA  (peroxisome)
   Genes: KQC43355.1
   Note: Reaction included by getModelFromHomology

105. acyl-CoA oxidase (cis-tetradec-5-enoyl-CoA), EC 1.3.3.6
   oxygen + cis-tetradec-5-enoyl-CoA => hydrogen peroxide + trans-2,cis-5-tetradecadienoyl-CoA  (peroxisome)
   Genes: KQC44054.1
   Note: Reaction included by getModelFromHomology

106. acetyl-CoA C-acyltransferase (cis-dodec-3-enoyl-CoA), EC 2.3.1.16
   CoA + 3-oxo-cis-tetradec-5-enoyl-CoA => acetyl-CoA + cis-dodec-3-enoyl-CoA  (peroxisome)
   Genes: KQC43355.1
   Note: Reaction included by getModelFromHomology